Sphingolipid metabolism in Saccharomyces cerevisiae S288C
Subsystem of The Consensus Genome-Scale Metabolic Model of Yeast (hongzhonglu/digital_cell_course), a genome-scale metabolic model of Saccharomyces cerevisiae S288C. It holds 18 reactions and 8 genes.

1. ceramide-1 hydroxylase (24C), EC 1.-.-.-
   ceramide-1 (C24) + H+ + NADPH + oxygen => ceramide-2 (C24) + H2O + NADP(+)  (endoplasmic reticulum)
   Genes: SUR2
   Evidence: PMID 18296751, 9368039
   MetaNetX MNXR126673

2. ceramide-3 synthase (24C), EC 1.-.-.-
   ceramide-2 (C24) + H+ + NADPH + oxygen => ceramide-3 (C24) + H2O + NADP(+)  (endoplasmic reticulum)
   Genes: SCS7
   Evidence: PMID 18296751, 9368039
   MetaNetX MNXR126670

3. ceramide-4 synthase (24C), EC 1.-.-.-
   ceramide-3 (C24) + H+ + NADPH + oxygen => ceramide-4 (C24) + H2O + NADP(+)  (endoplasmic reticulum)
   Genes: SCS7
   Evidence: PMID 18296751, 9368039
   MetaNetX MNXR126672

4. dihydroceramidase, EC 3.5.1.-
   ceramide-2 (C24) + H2O => lignoceric acid + phytosphingosine  (endoplasmic reticulum)
   Genes: YDC1
   Evidence: PMID 10900202, 18296751
   MetaNetX MNXR126696
   Note: model.S(611,299) curated (PR #222)

5. dihydroceramidase, EC 3.5.1.-
   lignoceric acid + sphinganine <=> ceramide-1 (C24) + H2O  (endoplasmic reticulum)
   Genes: YDC1
   Evidence: PMID 10900202, 18296751
   MetaNetX MNXR126695
   Note: model.S(611,297) curated (PR #222)

6. ceramide-1 hydroxylase (24C), EC 1.-.-.-
   ceramide-1 (C24) + H+ + NADPH + oxygen => ceramide-2' (C24) + H2O + NADP(+)  (endoplasmic reticulum)
   Genes: SCS7
   Evidence: PMID 18296751, 9368039
   MetaNetX MNXR126668

7. phytoceramidase, EC 3.5.1.-
   lignoceric acid + phytosphingosine => ceramide-2 (C24) + H2O  (endoplasmic reticulum)
   Genes: YPC1
   Evidence: PMID 10702247, 18296751
   MetaNetX MNXR126696
   Note: model.S(611,708) curated (PR #222)

8. sphingolipid long chain base kinase (phytosphingosine), EC 2.7.1.91
   ATP + phytosphingosine => ADP + H+ + phytosphingosine 1-phosphate  (endoplasmic reticulum)
   Genes: LCB5 or LCB4
   Evidence: PMID 18296751, 9677363
   MetaNetX MNXR104440

9. sphingoid base-phosphate phosphatase (phytosphingosine 1-phosphate), EC 3.1.3.-
   H2O + phytosphingosine 1-phosphate => phosphate + phytosphingosine  (endoplasmic reticulum)
   Genes: LCB3 or YSR3
   Evidence: PMID 18296751, 9353337, 9419344
   MetaNetX MNXR104281

10. ceramide-1 hydroxylase (26C), EC 1.-.-.-
   ceramide-1 (C26) + H+ + NADPH + oxygen => ceramide-2 (C26) + H2O + NADP(+)  (endoplasmic reticulum)
   Genes: SUR2
   Evidence: PMID 18296751, 9368039
   MetaNetX MNXR126661

11. ceramide-3 synthase (26C), EC 1.-.-.-
   ceramide-2 (C26) + H+ + NADPH + oxygen => ceramide-3 (C26) + H2O + NADP(+)  (endoplasmic reticulum)
   Genes: SCS7
   Evidence: PMID 18296751, 9368039
   MetaNetX MNXR126669

12. ceramide-4 synthase (26C), EC 1.-.-.-
   ceramide-3 (C26) + H+ + NADPH + oxygen => ceramide-4 (C26) + H2O + NADP(+)  (endoplasmic reticulum)
   Genes: SCS7
   Evidence: PMID 18296751, 9368039
   MetaNetX MNXR126671

13. dihydroceramidase, EC 3.5.1.-
   ceramide-2 (C26) + H2O => cerotic acid + phytosphingosine  (endoplasmic reticulum)
   Genes: YDC1
   Evidence: PMID 10900202, 18296751
   MetaNetX MNXR126694
   Note: model.S(611,300) curated (PR #222)

14. dihydroceramidase, EC 3.5.1.-
   cerotic acid + sphinganine <=> ceramide-1 (C26) + H2O  (endoplasmic reticulum)
   Genes: YDC1
   Evidence: PMID 10900202, 18296751
   Note: model.S(611,298) curated (PR #222)

15. ceramide-1 hydroxylase (26C), EC 1.-.-.-
   ceramide-1 (C26) + H+ + NADPH + oxygen => ceramide-2' (C26) + H2O + NADP(+)  (endoplasmic reticulum)
   Genes: SCS7
   Evidence: PMID 18296751, 9368039
   MetaNetX MNXR126662

16. phytosphingosine synthesis, EC 1.-.-.-
   H+ + NADPH + oxygen + sphinganine => H2O + NADP(+) + phytosphingosine  (endoplasmic reticulum)
   Genes: SUR2
   Evidence: PMID 18296751, 9368039
   KEGG R06525; MetaNetX MNXR103263
   Note: MetaNetX ID curated (PR #220) | alternative MetaNetX ID MNXR110321 (PR #220)

17. sphingoid base-phosphate phosphatase (sphinganine 1-phosphatase), EC 3.1.3.-
   H2O + sphinganine 1-phosphate => phosphate + sphinganine  (endoplasmic reticulum)
   Genes: LCB3 or YSR3
   Evidence: PMID 18296751, 9353337, 9419344
   KEGG R06520; MetaNetX MNXR104280

18. sphingolipid long chain base kinase (sphinganine), EC 2.7.1.91
   ATP + sphinganine => ADP + H+ + sphinganine 1-phosphate  (endoplasmic reticulum)
   Genes: LCB5 or LCB4
   Evidence: PMID 18296751, 9677363
   KEGG R02976; MetaNetX MNXR104439